Alternate Carbon Metabolism in an organism or community that the file does not name
Subsystem of P2_B6 (Mvgnu/glyclact), a genome-scale metabolic model of an organism or community that the file does not name. It holds 140 reactions and 135 genes.
The model file names no subsystems; reactions are grouped by the subsystem or pathway that their identifiers have in BiGG, VMH, KEGG or MetaCyc, so a group may be only a fragment of its pathway.

1. 2hh24dd hydratase (2HH24DDH1)
   2-Hydroxyhepta-2-4-dienedioate + H2O -> 2,4-Dihydroxyhept-2-enedioate  (cytosol)
   Genes: PPNIJLAK_03299

2. 2,4-dihydroxyhept-2-ene-1,7-dioic acid aldolase (DHEDAA), EC 4.1.2.52
   2,4-Dihydroxyhept-2-enedioate -> Pyruvate + Succinic semialdehyde  (cytosol)
   Genes: PPNIJLAK_03300

3. Methylisocitrate lyase (MCITL2), EC 4.1.3.30
   Methylisocitrate <-> Pyruvate + Succinate  (cytosol)
   Genes: PPNIJLAK_02005 or PPNIJLAK_02429

4. 3-hydroxycinnamate hydroxylase (3HCINNMH), EC 1.14.13.127
   3-hydroxycinnamic acid + H+ + NADH + O2 -> 2,3-dihydroxicinnamic acid + H2O + NAD+  (cytosol)
   Genes: PPNIJLAK_03314

5. 2,3-dihydroxycinnamate 1,2-dioxygenase (DHCINDO), EC 1.13.11.16
   2,3-dihydroxicinnamic acid + O2 -> H+ + 2-hydroxy-6-ketononatrienedioate  (cytosol)

6. 2-hydroxy-6-ketononotrienedioate hydrolase (HKNTDH), EC 3.7.1.14
   H2O + 2-hydroxy-6-ketononatrienedioate -> Fumarate + H+ + 2-Oxopent-4-enoate  (cytosol)
   Genes: PPNIJLAK_00702 or PPNIJLAK_01513

7. 2-oxopent-4-enoate hydratase (OP4ENH), EC 4.2.1.80
   H2O + 2-Oxopent-4-enoate -> 4-Hydroxy-2-oxopentanoate  (cytosol)
   Genes: PPNIJLAK_03299

8. 4-hydroxy-2-oxopentanoate aldolase (HOPNTAL), EC 4.1.2.n4, 4.1.3.39
   4-Hydroxy-2-oxopentanoate -> Acetaldehyde + Pyruvate  (cytosol)

9. Aldehyde dehydrogenase (acetaldehyde, NAD) (ALDD2x), EC 1.2.1.3, 1.2.1.5
   Acetaldehyde + H2O + NAD+ -> Acetate + 2 H+ + NADH  (cytosol)
   Genes: PPNIJLAK_00110 or PPNIJLAK_00116 or PPNIJLAK_00117 or PPNIJLAK_01514 or PPNIJLAK_02229

10. Aldehyde dehydrogenase (acetaldehyde, NADP) (ALDD2y), EC 1.2.1.-, 1.2.1.4, 1.2.1.5
   Acetaldehyde + H2O + NADP+ -> Acetate + 2 H+ + NADPH  (cytosol)
   Genes: PPNIJLAK_00110 or PPNIJLAK_00116 or PPNIJLAK_00700 or PPNIJLAK_01514 or PPNIJLAK_03330

11. 3-(3-hydroxy-phenyl)propionate hydroxylase (3HPPPNH), EC 1.14.13.127
   3-(3-hydroxy-phenyl)propionate + H+ + NADH + O2 -> 3-(2,3-Dihydroxyphenyl)propanoate + H2O + NAD+  (cytosol)
   Genes: PPNIJLAK_03314

12. 2,3-dihydroxypheylpropionate 1,2-dioxygenase (HPPPNDO), EC 1.13.11.16
   3-(2,3-Dihydroxyphenyl)propanoate + O2 -> H+ + 2-Hydroxy-6-oxonona-2,4-diene-1,9-dioate  (cytosol)

13. 2-hydroxy-6-ketonona-2,4-dienedioic acid hydrolase (HKNDDH), EC 3.7.1.14
   H2O + 2-Hydroxy-6-oxonona-2,4-diene-1,9-dioate -> H+ + 2-Oxopent-4-enoate + Succinate  (cytosol)
   Genes: PPNIJLAK_00702 or PPNIJLAK_01513

14. 5-dehydro-D-gluconate reductase (5DGLCNR), EC 1.1.1.69
   5-Dehydro-D-gluconate + H+ + NADPH -> D-Gluconate + NADP+  (cytosol)
   Genes: PPNIJLAK_00728

15. Gluconokinase (GNK), EC 2.7.1.12
   ATP + D-Gluconate -> 6-Phospho-D-gluconate + ADP + H+  (cytosol)
   Genes: PPNIJLAK_01506

16. Phosphogluconate phosphatase (GNP)
   6-Phospho-D-gluconate + H2O -> D-Gluconate + Phosphate  (cytosol)
   Genes: PPNIJLAK_02107 or PPNIJLAK_02699

17. Arbutin 6-phosphate glucohydrolase (AB6PGH), EC 3.2.1.86
   Arbutin 6-phosphate + H2O -> D-Glucose 6-phosphate + Hydroquinone  (cytosol)
   Genes: PPNIJLAK_02778

18. Phosphoglucomutase (PGMT), EC 5.4.2.2, 5.4.2.5, 5.4.2.8
   D-Glucose 1-phosphate <-> D-Glucose 6-phosphate  (cytosol)
   Genes: PPNIJLAK_00303 or PPNIJLAK_02338 or PPNIJLAK_02699

19. Alpha,alpha-trehalose-phosphate synthase (UDP-forming) (TRE6PS), EC 2.4.1.15
   D-Glucose 6-phosphate + UDPglucose -> H+ + Alpha,alpha'-Trehalose 6-phosphate + UDP  (cytosol)
   Genes: PPNIJLAK_01717

20. Trehalose-phosphatase (TRE6PP), EC 3.1.3.12
   H2O + Alpha,alpha'-Trehalose 6-phosphate -> Phosphate + Trehalose  (cytosol)
   Genes: PPNIJLAK_01718 or PPNIJLAK_02024

21. TREP
   Phosphate + Trehalose -> D-Glucose 1-phosphate + D-Glucose  (cytosol)
   Genes: PPNIJLAK_00302

22. Xylose isomerase (XYLI2), EC 5.3.1.5
   D-Glucose <-> D-Fructose  (cytosol)
   Genes: PPNIJLAK_03537

23. Hexokinase (D-fructose:ATP) (HEX7), EC 2.7.1.1, 2.7.1.4
   ATP + D-Fructose -> ADP + D-Fructose 6-phosphate + H+  (cytosol)
   Genes: PPNIJLAK_00484 or PPNIJLAK_03446

24. D-fructose 6-phosphate phosphatase (F6PP)
   D-Fructose 6-phosphate + H2O -> D-Fructose + Phosphate  (cytosol)
   Genes: PPNIJLAK_00064 or PPNIJLAK_00427 or PPNIJLAK_02314 or PPNIJLAK_02699

25. Mannitol-1-phosphate 5-dehydrogenase (M1PD), EC 1.1.1.17
   D-Mannitol 1-phosphate + NAD+ <-> D-Fructose 6-phosphate + H+ + NADH  (cytosol)
   Genes: PPNIJLAK_03457

26. Mannose-6-phosphate isomerase (MAN6PI), EC 5.3.1.8
   D-Mannose 6-phosphate <-> D-Fructose 6-phosphate  (cytosol)
   Genes: PPNIJLAK_00425 or PPNIJLAK_00779 or PPNIJLAK_01321 or PPNIJLAK_03055

27. Sorbitol-6-phosphate dehydrogenase (SBTPD), EC 1.1.1.140
   NAD+ + D-Sorbitol 6-phosphate <-> D-Fructose 6-phosphate + H+ + NADH  (cytosol)

28. N-acetylmuramate 6-phosphate hydrolase (ACM6PH), EC 4.2.1.126
   N-acetylmuramate 6-phosphate + H2O -> N-Acetyl-D-glucosamine 6-phosphate + D-Lactate  (cytosol)
   Genes: PPNIJLAK_01311

29. N-acetylglucosamine-6-phosphate deacetylase (AGDC), EC 3.5.1.25
   N-Acetyl-D-glucosamine 6-phosphate + H2O -> Acetate + D-Glucosamine 6-phosphate  (cytosol)
   Genes: PPNIJLAK_02915 or PPNIJLAK_03459

30. Glucosamine-6-phosphate deaminase (G6PDA), EC 3.5.99.6
   D-Glucosamine 6-phosphate + H2O -> D-Fructose 6-phosphate + Ammonium  (cytosol)
   Genes: PPNIJLAK_01310 or PPNIJLAK_02169 or PPNIJLAK_03447

31. N-acetylmannosamine 6-phosphate epimerase (AMANAPEr), EC 5.1.3.9
   N-Acetyl-D-mannosamine 6-phosphate <-> N-Acetyl-D-glucosamine 6-phosphate  (cytosol)

32. Adenosine hydrolase (ADNUC), EC 3.2.2.1, 3.2.2.7, 3.2.2.8
   Adenosine + H2O -> Adenine + D-Ribose  (cytosol)
   Genes: PPNIJLAK_00527

33. Ribokinase (RBK), EC 2.7.1.15
   ATP + D-Ribose -> ADP + H+ + Alpha-D-Ribose 5-phosphate  (cytosol)
   Genes: PPNIJLAK_00529

34. Phosphopentomutase (PPM), EC 5.4.2.2, 5.4.2.7
   Alpha-D-Ribose 1-phosphate <-> Alpha-D-Ribose 5-phosphate  (cytosol)
   Genes: PPNIJLAK_00357

35. Ribose 5-phosphate phosphatase (R5PP)
   H2O + Alpha-D-Ribose 5-phosphate -> Phosphate + D-Ribose  (cytosol)
   Genes: PPNIJLAK_00427 or PPNIJLAK_02314 or PPNIJLAK_02699 or PPNIJLAK_02857

36. Aldehyde dehydrogenase (phenylacetaldehyde, NAD) (ALDD19xr), EC 1.2.1.39, 1.2.1.5
   H2O + NAD+ + Phenylacetaldehyde <-> 2 H+ + NADH + Phenylacetic acid  (cytosol)
   Genes: PPNIJLAK_01514 or PPNIJLAK_02850

37. Aldehyde dehydrogenase (butanal, NAD) (ALDD4)
   Butanal + H2O + NAD+ -> Butyrate (n-C4:0) + 2 H+ + NADH  (cytosol)
   Genes: PPNIJLAK_00117

38. Acetyl-CoA:butyrate-CoA transferase (BUTCT), EC 2.8.3.8
   Acetyl-CoA + Butyrate (n-C4:0) -> Acetate + Butanoyl-CoA  (cytosol)
   Genes: PPNIJLAK_01102

39. Allantoate amidohydrolase (ALLTAMH), EC 3.5.3.9
   Allantoate + 2 H2O + 2 H+ -> CO2 + 2 Ammonium + (-)-Ureidoglycolate  (cytosol)
   Genes: PPNIJLAK_02324 or PPNIJLAK_03597

40. N-acetyl-D-mannosamine kinase (AMANK), EC 2.7.1.60
   N-Acetyl-D-mannosamine + ATP -> N-Acetyl-D-mannosamine 6-phosphate + ADP + H+  (cytosol)
   Genes: PPNIJLAK_00787 or PPNIJLAK_01725 or PPNIJLAK_03446

41. L-arabinose isomerase (ARAI), EC 5.3.1.4, 5.3.1.5
   L-Arabinose <-> L-Ribulose  (cytosol)
   Genes: PPNIJLAK_03517

42. L-ribulokinase (L-ribulose) (RBK_L1), EC 2.7.1.16
   ATP + L-Ribulose -> ADP + H+ + L-Ribulose 5-phosphate  (cytosol)
   Genes: PPNIJLAK_03519

43. L-ribulose-phosphate 4-epimerase (RBP4E), EC 5.1.3.4
   L-Ribulose 5-phosphate <-> D-Xylulose 5-phosphate  (cytosol)
   Genes: PPNIJLAK_03518

44. L-ascorbate 6-phosphate lactonase (ASCBPL), EC 3.1.1.-
   L-ascorbate-6-phosphate + H2O -> 3-keto-L-gulonate-6-phosphate + H+  (cytosol)

45. 3-keto-L-gulonate 6-phosphate decarboxylase (KG6PDC), EC 4.1.1.85
   3-keto-L-gulonate-6-phosphate + H+ -> CO2 + L-Xylulose 5-phosphate  (cytosol)

46. L-xylulose 5-phosphate 3-epimerase (X5PL3E), EC 5.-.-.-, 5.1.3.22
   L-Xylulose 5-phosphate -> L-Ribulose 5-phosphate  (cytosol)

47. 3,5-cyclic-nucleotide phosphodiesterase (CDGUNPD)
   Cyclic diguanosine monophosphate + H2O -> 5-Phosphoguanylyl(3->5)guanosine + H+  (cytosol)
   Genes: PPNIJLAK_01403 or PPNIJLAK_03610

48. Cytidine hydrolase (CYTDH), EC 3.2.2.3, 3.2.2.8
   Cytidine + H2O -> Cytosine + D-Ribose  (cytosol)
   Genes: PPNIJLAK_00527

49. 2,5-diketo-D-gluconate reductase (DKGLCNR1)
   2,5-diketo-D-gluconate + H+ + NADPH -> 2-Dehydro-L-gulonate + NADP+  (cytosol)
   Genes: PPNIJLAK_00104 or PPNIJLAK_01448 or PPNIJLAK_01908

50. 2-Dehydro-L-gulonate reductase to gluconate (NADH) (2DGULRGx)
   2-Dehydro-L-gulonate + H+ + NADH -> D-Gluconate + NAD+  (cytosol)

51. Deoxyribose-phosphate aldolase (DRPA), EC 4.1.2.4
   2-Deoxy-D-ribose 5-phosphate -> Acetaldehyde + Glyceraldehyde 3-phosphate  (cytosol)
   Genes: PPNIJLAK_00118

52. Glyceraldehyde-3-phosphate phosphatase (GAPP)
   Glyceraldehyde 3-phosphate + H2O -> D-Glyceraldehyde + Phosphate  (cytosol)
   Genes: PPNIJLAK_02699

53. Alcohol dehydrogenase (glycerol) (ALCD19), EC 1.1.1.21, 1.1.1.72
   D-Glyceraldehyde + H+ + NADH <-> Glycerol + NAD+  (cytosol)
   Genes: PPNIJLAK_02474 or PPNIJLAK_03604

54. Glycerol kinase (GLYK), EC 2.7.1.30
   ATP + Glycerol -> ADP + Glycerol 3-phosphate + H+  (cytosol)
   Genes: PPNIJLAK_00384

55. Glycerol-3-phosphate dehydrogenase (NADP) (G3PD2), EC 1.1.1.94
   Glycerol 3-phosphate + NADP+ <-> Dihydroxyacetone phosphate + H+ + NADPH  (cytosol)
   Genes: PPNIJLAK_01765

56. Alkaline phosphatase (ALKP), EC 3.1.3.1, 3.1.3.2
   Dihydroxyacetone phosphate + H2O -> Dihydroxyacetone + Phosphate  (cytosol)
   Genes: PPNIJLAK_02699 or PPNIJLAK_02845

57. Dihydroxyacetone phosphotransferase (DHAPT), EC 2.7.1.121
   Dihydroxyacetone + Phosphoenolpyruvate -> Dihydroxyacetone phosphate + Pyruvate  (cytosol)
   Genes: PPNIJLAK_00563 or (PPNIJLAK_02675 and PPNIJLAK_02676 and PPNIJLAK_02677)

58. L-fuculose 1-phosphate aldolase (FCLPA), EC 4.1.2.17
   L-Fuculose 1-phosphate <-> Dihydroxyacetone phosphate + L-Lactaldehyde  (cytosol)
   Genes: PPNIJLAK_00413 or PPNIJLAK_03518

59. Rhamnulose-1-phosphate aldolase (RMPA), EC 4.1.2.19
   L-Rhamnulose 1-phosphate <-> Dihydroxyacetone phosphate + L-Lactaldehyde  (cytosol)

60. Tagatose-bisphosphate aldolase (TGBPA), EC 4.1.2.40
   D-Tagatose 1,6-biphosphate <-> Dihydroxyacetone phosphate + Glyceraldehyde 3-phosphate  (cytosol)
   Genes: PPNIJLAK_00408 or PPNIJLAK_02295

61. Lactaldehyde dehydrogenase (LCADi), EC 1.2.1.22
   H2O + L-Lactaldehyde + NAD+ -> 2 H+ + L-Lactate + NADH  (cytosol)
   Genes: PPNIJLAK_00116 or PPNIJLAK_00117 or PPNIJLAK_01514

62. Lacaldehyde reductase (S-propane-1,2-diol forming) (LCARS), EC 1.1.1.77
   H+ + L-Lactaldehyde + NADH <-> (S)-Propane-1,2-diol + NAD+  (cytosol)
   Genes: PPNIJLAK_01514

63. Glycerol-3-phosphatase (G3PT), EC 3.1.3.2, 3.1.3.21
   Glycerol 3-phosphate + H2O -> Glycerol + Phosphate  (cytosol)
   Genes: PPNIJLAK_02523 or PPNIJLAK_02857

64. D-fructose 1-phosphate phosphatase (F1PP)
   D-Fructose 1-phosphate + H2O -> D-Fructose + Phosphate  (cytosol)
   Genes: PPNIJLAK_00427 or PPNIJLAK_02314 or PPNIJLAK_02699

65. Beta-fructofuranosidase (FFSD), EC 3.2.1.26
   H2O + Sucrose 6-phosphate -> D-Fructose + D-Glucose 6-phosphate  (cytosol)
   Genes: PPNIJLAK_00471

66. Formyl-CoA Transferase (FORCT), EC 2.8.3.16
   Formyl-CoA(4-) + Oxalate <-> Formate + Oxalyl-CoA  (cytosol)
   Genes: PPNIJLAK_02982

67. Fructose-1-phosphate kinase (FRUK), EC 2.7.1.56
   ATP + D-Fructose 1-phosphate -> ADP + D-Fructose 1,6-bisphosphate + H+  (cytosol)
   Genes: PPNIJLAK_00415 or PPNIJLAK_00565

68. Glycerol-2-phosphate phosphatase (G2PP), EC 3.1.3.19
   Glycerol 2-phosphate + H2O -> Glycerol + Phosphate  (cytosol)
   Genes: PPNIJLAK_01712

69. Galactarate dehydratase (GALCTD), EC 4.2.1.42
   D-Galactarate -> 5-Dehydro-4-deoxy-D-glucarate + H2O  (cytosol)
   Genes: PPNIJLAK_03546

70. 5-dehydro-4-deoxyglucarate aldolase (GLCRAL), EC 4.1.2.20
   5-Dehydro-4-deoxy-D-glucarate -> 2-Hydroxy-3-oxopropanoate + Pyruvate  (cytosol)
   Genes: PPNIJLAK_01283

71. Hydroxypyruvate isomerase (HPYRI), EC 5.3.1.22
   Hydroxypyruvate <-> 2-Hydroxy-3-oxopropanoate  (cytosol)

72. Tartronate semialdehyde reductase (TRSARr), EC 1.1.1.60
   2-Hydroxy-3-oxopropanoate + H+ + NADH <-> (R)-Glycerate + NAD+  (cytosol)
   Genes: PPNIJLAK_02919

73. L-galactonate oxidoreductase (GALCTLO), EC 1.1.1.
   L-Galactonate + NAD+ -> H+ + NADH + D-Tagaturonate  (cytosol)
   Genes: PPNIJLAK_00835

74. Glucuronate isomerase (D-galacturonate) (GUI2), EC 5.3.1.12
   D-Galacturonate <-> D-Tagaturonate  (cytosol)
   Genes: PPNIJLAK_01052

75. Aldose-1-epimerase (GALM2pp), EC 5.1.3.3
   Beta D-Galactose -> D-Galactose  (periplasm)
   Genes: PPNIJLAK_01440

76. A-galactosidase (melibiose) (GALS3), EC 3.2.1.22
   H2O + Melibiose -> D-Galactose + D-Glucose  (cytosol)
   Genes: PPNIJLAK_00800 or PPNIJLAK_01064 or PPNIJLAK_02165

77. Galactokinase (GALKr), EC 2.7.1.6
   ATP + D-Galactose <-> ADP + Alpha-D-Galactose 1-phosphate + H+  (cytosol)
   Genes: PPNIJLAK_03469

78. Galactitol-1-phosphate dehydrogenase (GLTPD), EC 1.1.1.251
   Galactitol 1-phosphate + NAD+ <-> H+ + NADH + D-Tagatose 6-phosphate  (cytosol)

79. Phosphofructokinase (PFK_2), EC 2.7.1.11, 2.7.1.144, 2.7.1.56
   ATP + D-Tagatose 6-phosphate -> ADP + H+ + D-Tagatose 1,6-biphosphate  (cytosol)
   Genes: PPNIJLAK_00565 or PPNIJLAK_02294

80. Hydroxypyruvate reductase (NADH) (HPYRRx), EC 1.1.1.26, 1.1.1.29, 1.1.1.81
   H+ + Hydroxypyruvate + NADH -> (R)-Glycerate + NAD+  (cytosol)
   Genes: PPNIJLAK_02412

81. Hydroxypyruvate reductase (NADPH) (HPYRRy), EC 1.1.1.79, 1.1.1.81
   H+ + Hydroxypyruvate + NADPH -> (R)-Glycerate + NADP+  (cytosol)
   Genes: PPNIJLAK_02412

82. L-idonate 5-dehydrogenase (IDOND), EC 1.1.1.264, 1.1.1.366
   5-Dehydro-D-gluconate + H+ + NADH <-> L-Idonate + NAD+  (cytosol)
   Genes: PPNIJLAK_01167

83. L-indonate 5-dehydrogenase (NADP) (IDOND2), EC 1.1.1.264
   5-Dehydro-D-gluconate + H+ + NADPH -> L-Idonate + NADP+  (cytosol)
   Genes: PPNIJLAK_01167

84. Ketoinositol reductase (INOSR)
   2-Inosose + H+ + NADPH -> Myo-Inositol + NADP+  (cytosol)
   Genes: PPNIJLAK_01066 or PPNIJLAK_01724

85. Myo-Inositol:oxygen oxidoreductase (INOSTO), EC 1.13.99.1
   Myo-Inositol + O2 <-> D-Glucuronate + H2O + H+  (cytosol)

86. Glucuronate isomerase (D-glucuronate) (GUI1), EC 5.3.1.12
   D-Glucuronate <-> D-Fructuronate  (cytosol)
   Genes: PPNIJLAK_01052

87. Mannonate oxidoreductase (MANAO), EC 1.1.1.57
   D-Mannonate + NAD+ <-> D-Fructuronate + H+ + NADH  (cytosol)
   Genes: PPNIJLAK_00430

88. B-galactosidase (LACZ), EC 3.2.1.108, 3.2.1.23
   H2O + Lactose -> D-Galactose + D-Glucose  (cytosol)
   Genes: PPNIJLAK_00880 or PPNIJLAK_00941 or PPNIJLAK_01159 or PPNIJLAK_02373

89. B-galactosidase (LACZpp), EC 3.2.1.108, 3.2.1.23
   H2O + Lactose -> D-Galactose + D-Glucose  (periplasm)
   Genes: PPNIJLAK_03340

90. Lyxose isomerase (LYXI), EC 5.3.1.-
   L-Lyxose -> L-Xylulose  (cytosol)

91. L-xylulokinase (XYLK2), EC 2.7.1.53
   ATP + L-Xylulose -> ADP + H+ + L-Xylulose 5-phosphate  (cytosol)
   Genes: PPNIJLAK_00417

92. 3-Methylbutanoyl-CoA:(acceptor) 2,3-oxidoreductase (MBCOAi), EC 1.3.8.4, 1.3.8.7, 1.3.99.10
   FAD + Isovaleryl-CoA <-> 3-Methylbut-2-enoyl-CoA + FADH2  (cytosol)

93. Maltodextrin glucosidase (maltotriose) (MLTG1), EC 3.2.1.20
   H2O + Maltotriose -> D-Glucose + Maltose  (cytosol)

94. Maltodextrin glucosidase (maltoheptaose) (MLTG5), EC 3.2.1.20
   H2O + Maltoheptaose -> D-Glucose + Maltohexaose  (cytosol)

95. Maltooligosyltrehalose synthase (maltohexaose) (MOTS3)
   Maltohexaose -> Maltotetraosyltrehalose  (cytosol)

96. Maltooligosyltrehalose trehalohydrolase (maltotetraosyltrehalose) (MOTH3)
   H2O + Maltotetraosyltrehalose -> Maltotetraose + Trehalose  (cytosol)

97. Maltooligosyltrehalose synthase (maltotetraose) (MOTS1)
   Maltotetraose -> Maltosyltrehalose  (cytosol)

98. Maltooligosyltrehalose trehalohydrolase (maltosyltrehalose) (MOTH1)
   H2O + Maltosyltrehalose -> Maltose + Trehalose  (cytosol)

99. Methylmalonyl-CoA mutase (MMM2), EC 5.4.99.2
   Succinyl-CoA -> (R)-Methylmalonyl-CoA  (cytosol)

100. Methylmalonyl-CoA epimerase (MME), EC 5.1.99.1
   (R)-Methylmalonyl-CoA <-> (S)-Methylmalonyl-CoA  (cytosol)
   Genes: PPNIJLAK_02982

101. Methylmalonyl-CoA decarboxylase (MMCD), EC 4.1.1.41, 4.1.1.9
   H+ + (S)-Methylmalonyl-CoA -> CO2 + Propanoyl-CoA  (cytosol)

102. 2-methylcitrate synthase (MCITS), EC 2.3.3.5
   H2O + Oxaloacetate + Propanoyl-CoA -> 2-Methylcitrate + CoA + H+  (cytosol)
   Genes: PPNIJLAK_02428

103. 2-methylcitrate dehydratase (MCITD), EC 4.2.1.79
   2-Methylcitrate -> Cis-2-Methylaconitate + H2O  (cytosol)
   Genes: PPNIJLAK_02430

104. 2-methylisocitrate dehydratase (MICITDr), EC 4.2.1.99
   Cis-2-Methylaconitate + H2O <-> Methylisocitrate  (cytosol)
   Genes: PPNIJLAK_03081

105. Propanoyl-CoA:NADP+ 2-oxidoreductase (PCNO), EC 1.3.1.-, 1.3.1.84
   NADP+ + Propanoyl-CoA <-> H+ + NADPH + Propenoyl-CoA  (cytosol)
   Genes: PPNIJLAK_02442

106. Phosphate acetyltransferase (PTA2), EC 2.3.1.222, 2.3.1.8
   Phosphate + Propanoyl-CoA -> CoA + Propanoyl phosphate  (cytosol)
   Genes: PPNIJLAK_00596

107. Propionate kinase (PPAKr), EC 2.7.2.15
   ADP + Propanoyl phosphate <-> ATP + Propionate (n-C3:0)  (cytosol)
   Genes: PPNIJLAK_00595

108. Acetate-CoA ligase (ADP-forming) (ACCOAL), EC 6.2.1.13
   ATP + CoA + Propionate (n-C3:0) -> ADP + Phosphate + Propanoyl-CoA  (cytosol)
   Genes: PPNIJLAK_00919

109. D-mannonate hydrolyase (MNNH), EC 4.2.1.8
   D-Mannonate -> 2-Dehydro-3-deoxy-D-gluconate + H2O  (cytosol)

110. 2-dehydro-3-deoxygluconokinase (DDGLK), EC 2.7.1.178, 2.7.1.45
   2-Dehydro-3-deoxy-D-gluconate + ATP -> 2-Dehydro-3-deoxy-D-gluconate 6-phosphate + ADP + H+  (cytosol)
   Genes: PPNIJLAK_01046

111. Ring 1,2-phenylacetyl-CoA epoxidase (NADPH) (PACCOAE)
   H+ + NADPH + O2 + Phenylacetyl-CoA -> H2O + NADP+ + Ring 1,2-epoxyphenylacetyl-CoA  (cytosol)
   Genes: PPNIJLAK_01070

112. Ring 1,2-epoxyphenylacetyl-CoA isomerase (oxepin-CoA forming) (REPHACCOAI)
   Ring 1,2-epoxyphenylacetyl-CoA <-> 2-oxepin-2(3H)-ylideneacetyl-CoA  (cytosol)
   Genes: PPNIJLAK_02434

113. Oxepin-CoA hydrolase/ 3-oxo-5,6-dehydrosuberyl-CoA semialdehyde dehydrogenase (NADP+) (OXCOAHDH)
   2-oxepin-2(3H)-ylideneacetyl-CoA + 2 H2O + NADP+ -> 3-oxo-5,6-dehydrosuberyl-CoA + 2 H+ + NADPH  (cytosol)
   Genes: PPNIJLAK_00068

114. 3-oxo-5,6-dehydrosuberyl-CoA thiolase (OXDHCOAT), EC 2.3.1.223
   3-oxo-5,6-dehydrosuberyl-CoA + CoA -> 2,3-dehydroadipyl-CoA + Acetyl-CoA  (cytosol)
   Genes: PPNIJLAK_02434 and PPNIJLAK_03076

115. 2,3-dehydroadipyl-CoA hydratase (DHACOAH), EC 4.2.1.17
   2,3-dehydroadipyl-CoA + H2O <-> (3S)-3-Hydroxyadipyl-CoA  (cytosol)
   Genes: PPNIJLAK_03077

116. 3-hydroxyadipyl-CoA dehydrogenase (NAD+) (HADPCOADH3), EC 1.1.1.157, 1.1.1.35
   (3S)-3-Hydroxyadipyl-CoA + NAD+ <-> H+ + NADH + 3-Oxoadipyl-CoA  (cytosol)

117. Acetyl-CoA:hexanoate-CoA transferase (HXCT), EC 2.8.3.8
   Acetyl-CoA + Hexanoate (n-C6:0) -> Acetate + Hexanoyl-CoA (n-C6:0CoA)  (cytosol)
   Genes: PPNIJLAK_01102

118. Phosphoglycolate phosphatase (PGLYCP), EC 3.1.3.18
   2-Phosphoglycolate + H2O -> Glycolate + Phosphate  (cytosol)
   Genes: PPNIJLAK_00816 or PPNIJLAK_01068 or PPNIJLAK_03064

119. Glycolate oxidase (GLYCTO2)
   Glycolate + Ubiquinone-8 -> Glyoxylate + Ubiquinol-8  (cytosol)
   Genes: PPNIJLAK_03458

120. Glycolate oxidase (GLYCTO3)
   Glycolate + Menaquinone 8 -> Glyoxylate + Menaquinol 8  (cytosol)
   Genes: PPNIJLAK_03458

121. Glycolate oxidase (GLYCTO4)
   2-Demethylmenaquinone 8 + Glycolate -> 2-Demethylmenaquinol 8 + Glyoxylate  (cytosol)
   Genes: PPNIJLAK_03458

122. Phosphomannomutase (PMANM), EC 5.4.2.8
   D-Mannose 1-phosphate <-> D-Mannose 6-phosphate  (cytosol)
   Genes: PPNIJLAK_00357 or PPNIJLAK_02864

123. Mannose 6-phosphate phosphatase (MN6PP)
   H2O + D-Mannose 6-phosphate -> D-Mannose + Phosphate  (cytosol)
   Genes: PPNIJLAK_02314 or PPNIJLAK_02699

124. Hexokinase (D-mannose:ATP) (HEX4), EC 2.7.1.1, 2.7.1.7
   ATP + D-Mannose -> ADP + H+ + D-Mannose 6-phosphate  (cytosol)
   Genes: PPNIJLAK_03446

125. Ribose 1-phosphokinase (R1PK)
   ATP + Alpha-D-Ribose 1-phosphate -> ADP + H+ + D-Ribose 1,5-bisphosphate  (cytosol)

126. Ribose-1,5-bisphosphokinase (R15BPK), EC 2.7.4.23
   ATP + D-Ribose 1,5-bisphosphate -> ADP + 5-Phospho-alpha-D-ribose 1-diphosphate  (cytosol)

127. L-rhamnose isomerase (RMI), EC 5.3.1.14
   L-Rhamnose <-> L-Rhamnulose  (cytosol)
   Genes: PPNIJLAK_02406

128. Rhamnulokinase (RMK), EC 2.7.1.5
   ATP + L-Rhamnulose -> ADP + H+ + L-Rhamnulose 1-phosphate  (cytosol)
   Genes: PPNIJLAK_00414 or PPNIJLAK_02411

129. Ribulose-5-Phosphate Phosphatase (RU5PP)
   H2O + D-Ribulose 5-phosphate -> Phosphate + D-Ribulose  (cytosol)
   Genes: PPNIJLAK_00427

130. Sucrose hydrolyzing enzyme (SUCR), EC 2.4.1.10, 2.4.1.4, 2.4.1.9, 3.2.1.10, 3.2.1.20, 3.2.1.26, 3.2.1.48
   H2O + Sucrose -> D-Fructose + D-Glucose  (cytosol)
   Genes: PPNIJLAK_00471 or PPNIJLAK_00489

131. D Tagatose 1 phosphate kinase (TAG1PK)
   ATP + D-Tagatose-1-phosphate -> ADP + 3 H+ + D-Tagatose 1,6-biphosphate  (cytosol)
   Genes: PPNIJLAK_00565

132. UDPglucose 4-epimerase (UDPG4E), EC 5.1.3.2
   UDPglucose <-> UDPgalactose  (cytosol)
   Genes: PPNIJLAK_00182 or PPNIJLAK_00183 or PPNIJLAK_00286 or PPNIJLAK_00321 or PPNIJLAK_00878 or PPNIJLAK_02379 or PPNIJLAK_03544

133. Uridine hydrolase (URIH), EC 3.2.2.3
   H2O + Uridine -> D-Ribose + Uracil  (cytosol)
   Genes: PPNIJLAK_00527

134. Acyl-CoA dehydrogenase (pentanoyl-CoA) (VCOAD)
   FAD + Pentanoyl-CoA <-> FADH2 + Pent-2-enoyl-CoA  (cytosol)

135. Xylose isomerase (XYLI1), EC 5.3.1.5
   D-Xylose <-> D-Xylulose  (cytosol)
   Genes: PPNIJLAK_03537

136. Xylulokinase (XYLK), EC 2.7.1.17
   ATP + D-Xylulose -> ADP + H+ + D-Xylulose 5-phosphate  (cytosol)
   Genes: PPNIJLAK_03538

137. Gamma-glutamyl-gamma aminobutyric acid dehydrogenase (GGGABADr), EC 1.2.1.-
   Gamma-glutamyl-gamma-butyraldehyde + H2O + NADP+ <-> Gamma-glutamyl-gamma aminobutyric acid + 2 H+ + NADPH  (cytosol)

138. Gamma-glutamyl-gamma-aminobutyric acid hydrolase (GGGABAH), EC 3.5.1.94
   Gamma-glutamyl-gamma aminobutyric acid + H2O -> 4-Aminobutanoate + L-Glutamate  (cytosol)
   Genes: PPNIJLAK_00203 or PPNIJLAK_02851

139. Gamma glutamyl putrescine synthase (GGPTRCS), EC 6.3.1.11
   ATP + L-Glutamate + Putrescine -> ADP + Gamma-glutamyl-putrescine + H+ + Phosphate  (cytosol)

140. Gamma glutamyl putrescine oxidase (GGPTRCO)
   Gamma-glutamyl-putrescine + H2O + O2 -> Gamma-glutamyl-gamma-butyraldehyde + Hydrogen peroxide + Ammonium  (cytosol)
   Genes: PPNIJLAK_02231 or PPNIJLAK_02350